One subsystem of The Consensus Genome-Scale Metabolic Model of Yeast (hongzhonglu/digital_cell_course), a genome-scale metabolic model of Saccharomyces cerevisiae S288C: 72 reactions and 3 genes.

1. laurate transport, cytoplasm-ER membrane
   laurate [cytoplasm] <=> laurate [endoplasmic reticulum membrane]
   MetaNetX MNXR135773

2. myristate transport, cytoplasm-ER membrane
   myristate [cytoplasm] <=> myristate [endoplasmic reticulum membrane]
   MetaNetX MNXR128297

3. palmitate transport, cytoplasm-ER membrane
   palmitate [cytoplasm] <=> palmitate [endoplasmic reticulum membrane]
   MetaNetX MNXR99101

4. palmitoleate transport, cytoplasm-ER membrane
   palmitoleate [cytoplasm] <=> palmitoleate [endoplasmic reticulum membrane]

5. stearate transport, cytoplasm-ER membrane
   stearate [cytoplasm] <=> stearate [endoplasmic reticulum membrane]
   MetaNetX MNXR99109

6. oleate transport, cytoplasm-ER membrane
   oleate [cytoplasm] <=> oleate [endoplasmic reticulum membrane]
   MetaNetX MNXR99110

7. malonyl-CoA transport, cytoplasm-ER membrane
   malonyl-CoA [cytoplasm] <=> malonyl-CoA [endoplasmic reticulum membrane]

8. lauroyl-CoA transport, cytoplasm-ER membrane
   lauroyl-CoA [cytoplasm] <=> lauroyl-CoA [endoplasmic reticulum membrane]

9. myristoyl-CoA transport, cytoplasm-ER membrane
   myristoyl-CoA [cytoplasm] <=> myristoyl-CoA [endoplasmic reticulum membrane]

10. palmitoyl-CoA transport, cytoplasm-ER membrane
   palmitoyl-CoA [cytoplasm] <=> palmitoyl-CoA [endoplasmic reticulum membrane]
   MetaNetX MNXR103046

11. palmitoleoyl-CoA transport, cytoplasm-ER membrane
   palmitoleoyl-CoA(4-) [cytoplasm] <=> palmitoleoyl-CoA(4-) [endoplasmic reticulum membrane]

12. stearoyl-CoA transport, cytoplasm-ER membrane
   stearoyl-CoA [cytoplasm] <=> stearoyl-CoA [endoplasmic reticulum membrane]
   MetaNetX MNXR104598

13. oleoyl-CoA transport, cytoplasm-ER membrane
   oleoyl-CoA [cytoplasm] <=> oleoyl-CoA [endoplasmic reticulum membrane]
   MetaNetX MNXR128426

14. icosanoyl-CoA transport, cytoplasm-ER membrane
   icosanoyl-CoA [cytoplasm] <=> icosanoyl-CoA [endoplasmic reticulum membrane]

15. docosanoyl-CoA transport, cytoplasm-ER membrane
   docosanoyl-CoA [cytoplasm] <=> docosanoyl-CoA [endoplasmic reticulum membrane]

16. tetracosanoyl-CoA transport, cytoplasm-ER membrane
   tetracosanoyl-CoA [cytoplasm] <=> tetracosanoyl-CoA [endoplasmic reticulum membrane]
   MetaNetX MNXR137463

17. hexacosanoyl-CoA transport, cytoplasm-ER membrane
   hexacosanoyl-CoA [cytoplasm] <=> hexacosanoyl-CoA [endoplasmic reticulum membrane]
   MetaNetX MNXR124347

18. H+ transport, cytoplasm-ER membrane
   H+ [cytoplasm] <=> H+ [endoplasmic reticulum membrane]
   MetaNetX MNXR100765

19. H2O transport, cytoplasm-ER membrane
   H2O [cytoplasm] <=> H2O [endoplasmic reticulum membrane]
   Genes: AQY2 [YLL052C] or AQY1 [YPR192W]
   MetaNetX MNXR98641

20. CO2 transport, cytoplasm-ER membrane
   carbon dioxide [cytoplasm] <=> carbon dioxide [endoplasmic reticulum membrane]
   MetaNetX MNXR96810

21. coenzyme A transport, cytoplasm-ER membrane
   coenzyme A [cytoplasm] <=> coenzyme A [endoplasmic reticulum membrane]
   MetaNetX MNXR96815

22. NADPH transport, cytoplasm-ER membrane
   NADPH [cytoplasm] <=> NADPH [endoplasmic reticulum membrane]
   MetaNetX MNXR101894

23. NADP(+) transport, cytoplasm-ER membrane
   NADP(+) [cytoplasm] <=> NADP(+) [endoplasmic reticulum membrane]
   MetaNetX MNXR101896

24. O2 transport, cytoplasm-ER membrane
   oxygen [cytoplasm] <=> oxygen [endoplasmic reticulum membrane]
   MetaNetX MNXR102090

25. NADH transport, cytoplasm-ER membrane
   NADH [cytoplasm] <=> NADH [endoplasmic reticulum membrane]
   MetaNetX MNXR101881

26. NAD transport, cytoplasm-ER membrane
   NAD [cytoplasm] <=> NAD [endoplasmic reticulum membrane]
   MetaNetX MNXR101900

27. glycerol 3-phosphate transport, cytoplasm-ER membrane
   glycerol 3-phosphate [cytoplasm] <=> glycerol 3-phosphate [endoplasmic reticulum membrane]
   MetaNetX MNXR100308

28. dihydroxyacetone phosphate transport, cytoplasm-ER membrane
   dihydroxyacetone phosphate [cytoplasm] <=> dihydroxyacetone phosphate [endoplasmic reticulum membrane]
   MetaNetX MNXR97366

29. diphosphate transport, cytoplasm-ER membrane
   diphosphate [cytoplasm] <=> diphosphate [endoplasmic reticulum membrane]
   MetaNetX MNXR103112

30. phosphate transport, cytoplasm-ER membrane
   phosphate [cytoplasm] <=> phosphate [endoplasmic reticulum membrane]
   MetaNetX MNXR102871

31. CTP transport, cytoplasm-ER membrane
   CTP [cytoplasm] <=> CTP [endoplasmic reticulum membrane]
   MetaNetX MNXR96946

32. CDP transport, cytoplasm-ER membrane
   CDP [cytoplasm] <=> CDP [endoplasmic reticulum membrane]
   MetaNetX MNXR96562

33. CMP transport, cytoplasm-ER membrane
   CMP [cytoplasm] <=> CMP [endoplasmic reticulum membrane]
   MetaNetX MNXR96806

34. CDP-ethanolamine transport, cytoplasm-ER membrane
   CDP-ethanolamine [cytoplasm] <=> CDP-ethanolamine [endoplasmic reticulum membrane]

35. CDP-choline transport, cytoplasm-ER membrane
   CDP-choline [cytoplasm] <=> CDP-choline [endoplasmic reticulum membrane]
   MetaNetX MNXR105436

36. ATP transport, cytoplasm-ER membrane
   ATP [cytoplasm] <=> ATP [endoplasmic reticulum membrane]
   MetaNetX MNXR96140

37. AMP transport, cytoplasm-ER membrane
   AMP [cytoplasm] <=> AMP [endoplasmic reticulum membrane]
   MetaNetX MNXR95830

38. L-serine transport, cytoplasm-ER membrane
   L-serine [cytoplasm] <=> L-serine [endoplasmic reticulum membrane]
   Genes: GAP1 [YKR039W]
   MetaNetX MNXR104354

39. myo-inositol transport, cytoplasm-ER membrane
   myo-inositol [cytoplasm] <=> myo-inositol [endoplasmic reticulum membrane]
   MetaNetX MNXR100848

40. S-adenosyl-L-methionine transport, cytoplasm-ER membrane
   S-adenosyl-L-methionine [cytoplasm] <=> S-adenosyl-L-methionine [endoplasmic reticulum membrane]
   MetaNetX MNXR95809

41. S-adenosyl-L-homocysteine transport, cytoplasm-ER membrane
   S-adenosyl-L-homocysteine [cytoplasm] <=> S-adenosyl-L-homocysteine [endoplasmic reticulum membrane]
   MetaNetX MNXR95626

42. episterol transport, cytoplasm-ER membrane
   episterol [cytoplasm] <=> episterol [endoplasmic reticulum membrane]
   MetaNetX MNXR97944

43. fecosterol transport, cytoplasm-ER membrane
   fecosterol [cytoplasm] <=> fecosterol [endoplasmic reticulum membrane]
   MetaNetX MNXR99529

44. lanosterol transport, cytoplasm-ER membrane
   lanosterol [cytoplasm] <=> lanosterol [endoplasmic reticulum membrane]
   MetaNetX MNXR101014

45. ergosterol transport, cytoplasm-ER membrane
   ergosterol [cytoplasm] <=> ergosterol [endoplasmic reticulum membrane]
   MetaNetX MNXR97950

46. zymosterol transport, cytoplasm-ER membrane
   zymosterol [cytoplasm] <=> zymosterol [endoplasmic reticulum membrane]
   MetaNetX MNXR105285

47. diglyceride (1-16:0, 2-16:1) transport, cytoplasm-ER membrane
   diglyceride (1-16:0, 2-16:1) [cytoplasm] <=> diglyceride (1-16:0, 2-16:1) [endoplasmic reticulum membrane]

48. diglyceride (1-16:1, 2-16:1) transport, cytoplasm-ER membrane
   diglyceride (1-16:1, 2-16:1) [cytoplasm] <=> diglyceride (1-16:1, 2-16:1) [endoplasmic reticulum membrane]

49. diglyceride (1-18:0, 2-16:1) transport, cytoplasm-ER membrane
   diglyceride (1-18:0, 2-16:1) [cytoplasm] <=> diglyceride (1-18:0, 2-16:1) [endoplasmic reticulum membrane]

50. diglyceride (1-18:1, 2-16:1) transport, cytoplasm-ER membrane
   diglyceride (1-18:1, 2-16:1) [cytoplasm] <=> diglyceride (1-18:1, 2-16:1) [endoplasmic reticulum membrane]

51. diglyceride (1-16:0, 2-18:1) transport, cytoplasm-ER membrane
   diglyceride (1-16:0, 2-18:1) [cytoplasm] <=> diglyceride (1-16:0, 2-18:1) [endoplasmic reticulum membrane]

52. diglyceride (1-16:1, 2-18:1) transport, cytoplasm-ER membrane
   diglyceride (1-16:1, 2-18:1) [cytoplasm] <=> diglyceride (1-16:1, 2-18:1) [endoplasmic reticulum membrane]

53. diglyceride (1-18:0, 2-18:1) transport, cytoplasm-ER membrane
   diglyceride (1-18:0, 2-18:1) [cytoplasm] <=> diglyceride (1-18:0, 2-18:1) [endoplasmic reticulum membrane]

54. diglyceride (1-18:1, 2-18:1) transport, cytoplasm-ER membrane
   diglyceride (1-18:1, 2-18:1) [cytoplasm] <=> diglyceride (1-18:1, 2-18:1) [endoplasmic reticulum membrane]

55. 1-phosphatidyl-1D-myo-inositol (1-16:0, 2-16:1) transport, cytoplasm-ER membrane
   1-phosphatidyl-1D-myo-inositol (1-16:0, 2-16:1) [cytoplasm] <=> 1-phosphatidyl-1D-myo-inositol (1-16:0, 2-16:1) [endoplasmic reticulum membrane]

56. 1-phosphatidyl-1D-myo-inositol (1-16:1, 2-16:1) transport, cytoplasm-ER membrane
   1-phosphatidyl-1D-myo-inositol (1-16:1, 2-16:1) [cytoplasm] <=> 1-phosphatidyl-1D-myo-inositol (1-16:1, 2-16:1) [endoplasmic reticulum membrane]

57. 1-phosphatidyl-1D-myo-inositol (1-18:0, 2-16:1) transport, cytoplasm-ER membrane
   1-phosphatidyl-1D-myo-inositol (1-18:0, 2-16:1) [cytoplasm] <=> 1-phosphatidyl-1D-myo-inositol (1-18:0, 2-16:1) [endoplasmic reticulum membrane]

58. 1-phosphatidyl-1D-myo-inositol (1-18:1, 2-16:1) transport, cytoplasm-ER membrane
   1-phosphatidyl-1D-myo-inositol (1-18:1, 2-16:1) [cytoplasm] <=> 1-phosphatidyl-1D-myo-inositol (1-18:1, 2-16:1) [endoplasmic reticulum membrane]

59. 1-phosphatidyl-1D-myo-inositol (1-16:0, 2-18:1) transport, cytoplasm-ER membrane
   1-phosphatidyl-1D-myo-inositol (1-16:0, 2-18:1) [cytoplasm] <=> 1-phosphatidyl-1D-myo-inositol (1-16:0, 2-18:1) [endoplasmic reticulum membrane]

60. 1-phosphatidyl-1D-myo-inositol (1-16:1, 2-18:1) transport, cytoplasm-ER membrane
   1-phosphatidyl-1D-myo-inositol (1-16:1, 2-18:1) [cytoplasm] <=> 1-phosphatidyl-1D-myo-inositol (1-16:1, 2-18:1) [endoplasmic reticulum membrane]

61. 1-phosphatidyl-1D-myo-inositol (1-18:0, 2-18:1) transport, cytoplasm-ER membrane
   1-phosphatidyl-1D-myo-inositol (1-18:0, 2-18:1) [cytoplasm] <=> 1-phosphatidyl-1D-myo-inositol (1-18:0, 2-18:1) [endoplasmic reticulum membrane]

62. 1-phosphatidyl-1D-myo-inositol (1-18:1, 2-18:1) transport, cytoplasm-ER membrane
   1-phosphatidyl-1D-myo-inositol (1-18:1, 2-18:1) [cytoplasm] <=> 1-phosphatidyl-1D-myo-inositol (1-18:1, 2-18:1) [endoplasmic reticulum membrane]

63. sn-glycero-3-phosphocholine transport, ER membrane-cytoplasm
   sn-glycero-3-phosphocholine [endoplasmic reticulum membrane] <=> sn-glycero-3-phosphocholine [cytoplasm]
   MetaNetX MNXR99874

64. ergosterol ester transport, ER membrane-cytoplasm
   ergosterol ester backbone [endoplasmic reticulum membrane] <=> ergosterol ester backbone [cytoplasm]
   Note: pseudo-reaction part of the SLIMEr formalism (PR #112); units in mg/gDWh

65. phosphatidyl-L-serine transport, ER membrane-cytoplasm
   phosphatidyl-L-serine backbone [endoplasmic reticulum membrane] <=> phosphatidyl-L-serine backbone [cytoplasm]
   MetaNetX MNXR103315
   Note: pseudo-reaction part of the SLIMEr formalism (PR #112); units in mg/gDWh

66. phosphatidylcholine transport, ER membrane-cytoplasm
   phosphatidylcholine backbone [endoplasmic reticulum membrane] <=> phosphatidylcholine backbone [cytoplasm]
   MetaNetX MNXR102406
   Note: pseudo-reaction part of the SLIMEr formalism (PR #112); units in mg/gDWh

67. phosphatidylethanolamine transport, ER membrane-cytoplasm
   phosphatidylethanolamine backbone [endoplasmic reticulum membrane] <=> phosphatidylethanolamine backbone [cytoplasm]
   MetaNetX MNXR102505
   Note: pseudo-reaction part of the SLIMEr formalism (PR #112); units in mg/gDWh

68. triglyceride transport, ER membrane-cytoplasm
   triglyceride backbone [endoplasmic reticulum membrane] <=> triglyceride backbone [cytoplasm]
   MetaNetX MNXR104713
   Note: pseudo-reaction part of the SLIMEr formalism (PR #112); units in mg/gDWh

69. phosphatidate transport
   phosphatidate backbone [endoplasmic reticulum membrane] => phosphatidate backbone [cytoplasm]
   Note: pseudo-reaction part of the SLIMEr formalism (PR #112); units in mg/gDWh

70. diglyceride transport
   diglyceride backbone [endoplasmic reticulum membrane] => diglyceride backbone [cytoplasm]
   Note: pseudo-reaction part of the SLIMEr formalism (PR #112); units in mg/gDWh

71. sn-2-acyl-1-lysophosphatidylinositol transport
   sn-2-acyl-1-lysophosphatidylinositol backbone [endoplasmic reticulum membrane] => sn-2-acyl-1-lysophosphatidylinositol backbone [cytoplasm]
   Note: pseudo-reaction part of the SLIMEr formalism (PR #112); units in mg/gDWh

72. ATP transport, EC 2.7.4.6
   ATP [cytoplasm] + ADP [endoplasmic reticulum membrane] <=> ADP [cytoplasm] + ATP [endoplasmic reticulum membrane]
   MetaNetX MNXR96123
   Note: added after Gapfilling (PR #185); rhea:34999; unknown transporter

Subsystem: Transport [c, erm]